AGORA2 Cutibacterium acnes SK187: Methionine and cysteine metabolism
Organism: Cutibacterium acnes SK187
17 reactions and 20 genes.

1. 3-Sulfinoalanine:NAD+ Oxidoreductase
   3-Sulfino-L-alanine + H2O + NAD+ <-> 3-Sulfinopyruvate + NADH + Ammonium  (cytosol)
   Genes: HMPREF1034_RS10620

2. homoserine O-trans-acetylase, EC 2.3.1.31
   Acetyl-CoA + L-homoserine <-> O-Acetyl-L-homoserine + CoA  (cytosol)
   Genes: 686659.3.1160.peg
   MetaNetX MNXR3046

3. 3-Mercaptolactate:NAD+ Oxidoreductase, EC 1.1.1.27
   3-Mercaptolactate + NAD+ <-> H+ + 3-mercaptopyruvate + NADH  (cytosol)
   Genes: WP_002517895.1 or HMPREF1034_RS10220 or HMPREF1034_RS06610 or HMPREF1034_RS03970
   MetaNetX MNXR69411

4. 3-Mercaptopyruvate:Cyanide Sulfurtransferase, EC 2.8.1.2
   3-mercaptopyruvate + Sulfite -> Pyruvate + thiosulfate(2-)  (cytosol)
   Genes: HMPREF1034_RS00020
   Rhea 21743; KEGG R03105

5. cysteine synthase (Thiosulfate), EC 2.5.1.47
   O-Acetyl-L-serine + Reduced thioredoxin + thiosulfate(2-) <-> Acetate + L-cysteine + H+ + Sulfite + Oxidized thioredoxin  (cytosol)
   Genes: HMPREF1034_RS06250
   MetaNetX MNXR82091

6. Cysteine Desulfhydrase, EC 4.4.1.1
   L-cysteine + H2O -> Hydrogen sulfide + Ammonium + Pyruvate  (cytosol)
   Genes: WP_032505159.1
   MetaNetX MNXR82085

7. cysteine synthase, EC 2.5.1.47
   O-Acetyl-L-serine + Hydrogen sulfide -> Acetate + L-cysteine + H+  (cytosol)
   Genes: 686659.3.909_5.peg
   MetaNetX MNXR30965

8. L-methionine-S-oxide reductase, reversible, EC 1.8.4.13, 1.8.4.14
   L-Methionine Sulfoxide + Reduced thioredoxin <-> H2O + L-methionine + Oxidized thioredoxin  (cytosol)
   Genes: HMPREF1034_RS03025
   MetaNetX MNXR83306

9. Methionine Adenosyltransferase, EC 2.5.1.6
   ATP + H2O + L-methionine -> S-Adenosyl-L-methionine + phosphate + Diphosphate  (cytosol)
   Genes: HMPREF1034_RS05145
   Rhea 21083; KEGG R00177; MetaNetX MNXR101407

10. S-adenosyl-L-methionine:myricetin O-methyltransferase
   S-Adenosyl-L-methionine + 3-O-Methylmyricetin <-> S-Adenosyl-L-homocysteine + H+ + 3,5-O-Dimethylmyricetin  (cytosol)
   Genes: WP_002518019.1

11. S-adenosylhomocysteine nucleosidase reversible, EC 3.2.2.9
   S-Adenosyl-L-homocysteine + H2O <-> Adenine + S-Ribosyl-L-homocysteine  (cytosol)
   Genes: (WP_002518978.1 or HMPREF1034_RS05615) and HMPREF1034_RS05615
   MetaNetX MNXR579

12. S-ribosylhomocysteine cleavage enzyme, EC 4.4.1.21
   S-Ribosyl-L-homocysteine -> 4,5-dihydroxy-2,3-pentanedione + L-homocysteine  (cytosol)
   Genes: HMPREF1034_RS08280 or WP_002517386.1 or HMPREF1034_RS12080
   MetaNetX MNXR4623

13. Cystathionine Beta-Synthase, EC 4.2.1.22
   L-homocysteine + L-serine -> L-cystathionine + H2O  (cytosol)
   Genes: 686659.3.909_5.peg
   Rhea 10115; KEGG R01290; MetaNetX MNXR97019

14. S-adenosyl-L-methionine:S-adenosyl-L-methionine 3-amino-3-carboxypropyltransferase
   3 S-Adenosyl-L-methionine <-> 3 5-Methylthioadenosine + 4 H+ + Nicotianamine  (cytosol)
   Genes: HMPREF1034_RS06250

15. 3-Mercaptopyruvate Sulfurtransferase, EC 2.8.1.2
   hydrogen cyanide + 3-mercaptopyruvate -> H+ + Pyruvate + thiocyanate  (cytosol)
   Genes: HMPREF1034_RS00020
   KEGG R03106; MetaNetX MNXR101422

16. Serine acetyltransferase (EC 2.3.1.30)
   Acetyl-CoA + L-serine -> O-Acetyl-L-serine + CoA  (cytosol)
   Genes: 686659.3.774_1.peg
   MetaNetX MNXR4808

17. L-Serine Ammonia-Lyase Ec:4.3.1.17
   L-serine -> Ammonium + Pyruvate  (cytosol)
   Genes: HMPREF1034_RS08540 and HMPREF1034_RS08540
   MetaNetX MNXR84190

Genes: HMPREF1034_RS10620, WP_002518978.1, HMPREF1034_RS05615, WP_002518019.1, HMPREF1034_RS06250, WP_032505159.1, 686659.3.909_5.peg, HMPREF1034_RS00020, 686659.3.1160.peg, WP_002517895.1, HMPREF1034_RS10220, HMPREF1034_RS06610, HMPREF1034_RS03970, HMPREF1034_RS05145, HMPREF1034_RS03025, HMPREF1034_RS08280, WP_002517386.1, HMPREF1034_RS12080, 686659.3.774_1.peg, HMPREF1034_RS08540